Clostridium_sp_M62 (aitorres2/Analysis-of-Metabolic-Interactions-in-a-Synthetic-Consortium-Including-Butyrogenic-Gut-Microbes): trehalose biosynthesis IV
Organism: an organism or community that the file does not name
3 reactions and 1 gene.

- Maltose <-> TRHL in the cytosol. Maltose alpha-D-glucosylmutase (EC 5.4.99.16), encoded by contig_36_58449_56905.
- alpha-Maltose <-> TRHL in the cytosol. Maltose alpha-D-glucosylmutase (EC 5.4.99.16), encoded by contig_36_58449_56905.
- beta-Maltose <-> TRHL in the cytosol. Maltose alpha-D-glucosylmutase (EC 5.4.99.16), encoded by contig_36_58449_56905.